Path2Models BMID000000140473: Reactions with no subsystem (part 1 of 6)
Organism: Alicycliphilus denitrificans (strain JCM 14587 / BC)
745 reactions and 711 genes.

- H2O + cystathionine <=> homocysteine zwitterion + NH4(+) + pyruvate in the intracellular. Cystathionine L-homocysteine-lyase (deaminating) (EC 4.4.1.8), encoded by Alide_2546.
- H(+) + 2 L-methionine zwitterion <=> S-methyl-L-methionine zwitterion + homocysteine zwitterion in the intracellular. MNXR2930_i (EC 2.1.1.10), encoded by MetaCyc_GHGY_117_MONOMER.
- H(+) + 2-iminoacetate + H2O <=> NH4(+) + glyoxylate in the intracellular. MNXR62931_i (EC 1.4.3.19), no gene assigned.
- 2 H2O + acetyl-CoA(4-) <=> 5 H(+) + CoA + glyoxylate in the intracellular. MNXR22522_i, no gene assigned.
- H2O + glycine + NAD(+) <=> H(+) + NADH(2-) + NH4(+) + glyoxylate in the intracellular. glycine:NAD+ oxidoreductase (deaminating) (EC 1.4.1.1, 1.4.1.10), encoded by MetaCyc_GHGY_2383_MONOMER.
- H2O + sarcosine + dioxygen <=> hydrogen peroxide + methylammonium + glyoxylate in the intracellular. sarcosine:oxygen oxidoreductase (deaminating) (EC 1.4.3.19), encoded by MetaCyc_GHGY_1810_MONOMER or MetaCyc_GHGY_1905_MONOMER.
- H2O + N-ethylglycine zwitterion + dioxygen <=> hydrogen peroxide + glyoxylate + ethylamine in the intracellular. N-ethylglycine:oxygen oxidoreductase (deaminating) (EC 1.4.3.19), encoded by MetaCyc_GHGY_1810_MONOMER.
- D-threo-isocitrate(3-) <=> succinate(2-) + glyoxylate in the intracellular. MNXR3074_i (EC 4.1.3.1), encoded by MetaCyc_GHGY_2552_MONOMER.
- AH2 + fumarate(2-) <=> succinate(2-) + an oxidized electron acceptor in the intracellular. succinate:acceptor oxidoreductase (EC 1.3.99.1), encoded by Alide_1958 or Alide_1959 or Alide_1960 or Alide_1961 or MetaCyc_GHGY_3464_MONOMER or MetaCyc_GHGY_4420_MONOMER.
- H(+) + NADH(2-) + an oxidized electron acceptor <=> AH2 + NAD(+) in the intracellular. NADH:acceptor oxidoreductase (EC 1.6.99.3, 1.6.99.5), encoded by MetaCyc_GHGY_1065_MONOMER or MetaCyc_GHGY_1061_MONOMER or MetaCyc_GHGY_1063_MONOMER or MetaCyc_GHGY_1058_MONOMER or MetaCyc_GHGY_1060_MONOMER or MetaCyc_GHGY_1062_MONOMER.
- AH2 + hydroxylamine <=> NH4(+) + H2O + an oxidized electron acceptor in the intracellular. ammonia:acceptor oxidoreductase (EC 1.7.99.1), encoded by MetaCyc_GHGY_2188_MONOMER or MetaCyc_GHGY_2194_MONOMER.
- H(+) + formate + an oxidized electron acceptor <=> CO(2) + AH2 in the intracellular. formate:acceptor oxidoreductase (EC 1.1.99.33), encoded by MetaCyc_GHGY_3430_MONOMER or MetaCyc_GHGY_3432_MONOMER or MetaCyc_GHGY_3441_MONOMER.
- 2 H2O + chlorite + an oxidized electron acceptor <=> H(+) + perchlorate + AH2 in the intracellular. MNXR62396_i (EC 1.97.1.-), encoded by MetaCyc_GHGY_4587_MONOMER.
- 2 H(+) + 2-iminoacetate + 5'-deoxyadenosine + L-methionine zwitterion + 4-methylphenol + an oxidized electron acceptor <=> S-adenosyl-L-methionine + AH2 + L-tyrosine zwitterion in the intracellular. MNXR57578_i (EC 4.1.99.19), no gene assigned.
- H(+) + H2O + chlorite + an oxidized electron acceptor <=> AH2 + chlorate in the intracellular. Chlorite:acceptor oxidoreductase (EC 1.97.1.1), encoded by MetaCyc_GHGY_4587_MONOMER.
- H2O + carbon monoxide + an oxidized electron acceptor <=> CO(2) + AH2 in the intracellular. MNXR58298_i (EC 1.2.99.2), encoded by MetaCyc_GHGY_2008_MONOMER or MetaCyc_GHGY_2005_MONOMER.
- AH2 + benzoylsuccinyl-CoA <=> 2-carboxymethyl-3-hydroxyphenylpropionyl-CoA + an oxidized electron acceptor in the intracellular. MNXR63676_i, encoded by MetaCyc_GHGY_566_MONOMER or MetaCyc_GHGY_683_MONOMER or MetaCyc_GHGY_1586_MONOMER or MetaCyc_GHGY_1805_MONOMER or MetaCyc_GHGY_3340_MONOMER or MetaCyc_GHGY_3817_MONOMER.
- H(+) + 2-acetyllactate + an oxidized electron acceptor <=> CO(2) + butane-2,3-dione + AH2 in the intracellular. MNXR63289_i, no gene assigned.
- H2O + hydroxylamine + an oxidized electron acceptor <=> NH4(+) + AH2 + dioxygen in the intracellular. ammonia monooxygenase (EC 1.14.99.39), no gene assigned.
- AH2 + 2-dehydro-D-gluconate <=> D-gluconate + an oxidized electron acceptor in the intracellular. D-Gluconate:acceptor 2-oxidoreductase (EC 1.1.99.3), encoded by MetaCyc_GHGY_1966_MONOMER or MetaCyc_GHGY_2369_MONOMER.
- AH2 <=> an oxidized electron acceptor + H2 in the intracellular. hydrogen:(acceptor) oxidoreductase (EC 1.12.1.2, 1.12.2.1, 1.12.99.6), no gene assigned.
- pyruvate + AH2 <=> (S)-lactate + an oxidized electron acceptor in the intracellular. MNXR62000_i, encoded by MetaCyc_GHGY_2623_MONOMER.
- AH2 + (2E)-3-[(3aS,4S,5R,7aS)-5-hydroxy-7a-methyl-1-oxo-octahydro-1H-inden-4-yl]prop-2-enoyl-CoA <=> 5-hydroxy-3-[(3aS,4S,5R,7aS)-7a-methyl-1,5-dioxo-octahydro-1H-inden-4-yl]propanoyl-CoA + an oxidized electron acceptor in the intracellular. MNXR62680_i (EC 1.3.99.-), encoded by MetaCyc_GHGY_24_MONOMER.
- H(+) + NADPH + 3-[(3aS,4S,7aS)-7a-methyl-1,5-dioxo-octahydro-1H-inden-4-yl]propanoyl-CoA <=> 5-hydroxy-3-[(3aS,4S,5R,7aS)-7a-methyl-1,5-dioxo-octahydro-1H-inden-4-yl]propanoyl-CoA + NADP(+) in the intracellular. MNXR22342_i (EC 1.1.1.145), no gene assigned.
- H(+) + a cis,cis-delta7,25-3-oxo-C44:2-[acp] + NADPH <=> a cis,cis-delta7,25-3-hydroxyC44:2-[acp] + NADP(+) in the intracellular. MNXR64056_i (EC 1.1.1.100), encoded by MetaCyc_GHGY_3233_MONOMER.
- H(+) + NADPH + a 3-oxo-decanoyl-[acp] <=> NADP(+) + an (R)-3-hydroxydecanoyl-[acp] in the intracellular. MNXR23871_i (EC 1.1.1.100), encoded by MetaCyc_GHGY_3233_MONOMER.
- H2O + a trans-Δ2-decenoyl-[acp] <=> an (R)-3-hydroxydecanoyl-[acp] in the intracellular. MNXR20342_i (EC 4.2.1.59), encoded by MetaCyc_GHGY_627_MONOMER.
- H(+) + a 3-oxo-cis-vaccenoyl-[acp] + NADPH <=> a (R)-3-hydroxy-cis-vaccenoyl-[acp] + NADP(+) in the intracellular. MNXR23892_i (EC 1.1.1.100), encoded by MetaCyc_GHGY_3233_MONOMER.
- a (R)-3-hydroxy-cis-vaccenoyl-[acp] <=> a cis-vaccen-2-enoyl-[acp] + H2O in the intracellular. MNXR23893_i (EC 4.2.1.59), no gene assigned.
- H(+) + a cis-vaccen-2-enoyl-[acp] + NADPH <=> a cis-vaccenoyl-[acp] + NADP(+) in the intracellular. MNXR23894_i, no gene assigned.
- H(+) + cis-vaccenate + holo-[acyl-carrier protein] <=> a cis-vaccenoyl-[acp] + H2O in the intracellular. MNXR37890_i (EC 3.1.2.14), no gene assigned.
- H(+) + NADPH + S-formylglutathionate(1-) <=> S-(hydroxymethyl)glutathione(1-) + NADP(+) in the intracellular. S-(hydroxymethyl)glutathione:NADP+ oxidoreductase (EC 1.1.1.284), encoded by MetaCyc_GHGY_2385_MONOMER.
- H(+) + a cis-delta13-3-oxo-C32:1-[acp] + NADPH <=> a cis-delta13-3-hydroxyC32:1-[acp] + NADP(+) in the intracellular. MNXR64039_i (EC 1.1.1.100), encoded by MetaCyc_GHGY_3233_MONOMER.
- H(+) + β-ketovaleryl-CoA + NADPH <=> (R)-3-hydroxyvaleryl-CoA + NADP(+) in the intracellular. MNXR62624_i (EC 1.1.1.36), no gene assigned.
- H(+) + dioxygen + NADPH + methane <=> methanol + H2O + NADP(+) in the intracellular. methane,NADPH:oxygen oxidoreductase (hydroxylating) (EC 1.14.13.25, 1.14.18.3), encoded by MetaCyc_GHGY_326_MONOMER.
- 2 H2O + formaldehyde <=> methanol + hydrogen peroxide in the intracellular. methanol:hydrogen-peroxide oxidoreductase (EC 1.11.1.21, 1.11.1.6, 1.11.1.7), encoded by Alide_2804.
- methanol + peptidyl-glutamate <=> a protein-L-glutamate--O5-methyl-ester + H2O in the intracellular. MNXR62022_i (EC 3.1.1.61), encoded by MetaCyc_GHGY_3895_MONOMER.
- S-adenosyl-L-methionine + peptidyl-glutamate <=> a protein-L-glutamate--O5-methyl-ester + S-adenosyl-L-homocysteine in the intracellular. MNXR61903_i (EC 2.1.1.80), encoded by MetaCyc_GHGY_3897_MONOMER.
- S-adenosyl-L-homocysteine + a methylated methyl acceptor <=> S-adenosyl-L-methionine + a demethylated methyl acceptor in the intracellular. MNXR49698_i (EC 2.1.1.-), no gene assigned.
- 2 H(+) + S-adenosyl-L-methionine + cobalt-precorrin-7 <=> CO(2) + S-adenosyl-L-homocysteine + cobalt-precorrin-8x in the intracellular. MNXR9219_i (EC 2.1.1.196), no gene assigned.
- cobalt-precorrin-8x <=> cobyrinate in the intracellular. MNXR37818_i, no gene assigned.
- 2 H2O + 2 ATP + 2 L-glutamine zwitterion + cobyrinate <=> 3 H(+) + 2 ADP + 2 L-glutamate + 2 phosphate + cob(II)yrinic acid a,c diamide(4-) in the intracellular. MNXR63614_i (EC 6.3.5.11), encoded by MetaCyc_GHGY_4634_MONOMER or MetaCyc_GHGY_4489_MONOMER or MetaCyc_GHGY_52_MONOMER or MetaCyc_GHGY_238_MONOMER or MetaCyc_GHGY_2586_MONOMER or MetaCyc_GHGY_2760_MONOMER or MetaCyc_GHGY_3546_MONOMER or MetaCyc_GHGY_4056_MONOMER.
- 3 H(+) + flavin mononucleotide + 2 cob(I)yrinate a,c-diamide <=> FMNH2 + 2 cob(II)yrinic acid a,c diamide(4-) in the intracellular. MNXR62101_i (EC 1.16.8.1), no gene assigned.
- H(+) + NADH(2-) + FMNH2 + dioxygen <=> 5,6-dimethylbenzimidazole + D-erythrose 4-phosphate(2-) + unknown + NAD(+) in the intracellular. MNXR23444_i (EC 1.14.99.40), no gene assigned.
- selenophosphate + tRNA containing 5-methylaminomethyl-2-thiouridylate <=> tRNA containing 5-methylaminomethyl-2-selenouridine + unknown in the intracellular. MNXR24134_i, encoded by MetaCyc_GHGY_3454_MONOMER.
- H2O + prop-2-ynal + NAD(+) <=> 2 H(+) + NADH(2-) + propynoate in the intracellular. 2-Propyn-1-al:NAD+ oxidoreductase (EC 1.2.1.3), encoded by Alide_1746 or Alide_2573 or Alide_2913 or Alide_3119 or Alide_4113 or Alide_4220.
- CoA + pyruvate + NAD(+) <=> NADH(2-) + CO(2) + acetyl-CoA(4-) in the intracellular. pyruvate:NAD+ 2-oxidoreductase (CoA-acetylating) (EC 1.2.1.-, 1.2.1.51, 1.2.4.1, 1.8.1.4, 2.3.1.12), encoded by Alide_0631 or Alide_2039 or Alide_2226 or Alide_2227 or Alide_2228 or Alide_2340 or Alide_2341 or Alide_2406 or Alide_2407 or Alide_2409 or Alide_2410 or Alide_2668 or MetaCyc_GHGY_2260_MONOMER.
- acetyl-CoA(4-) + Carboxybiotin-carboxyl-carrier protein <=> malonyl-CoA(5-) + Holo-[carboxylase] in the intracellular. Acetyl-CoA:carbon-dioxide ligase (ADP-forming) (EC 6.4.1.2), encoded by Alide_2121 or Alide_3149 or Alide_3667 or Alide_3668 or Alide_1634.
- ATP + bicarbonate + Holo-[carboxylase] <=> Carboxybiotin-carboxyl-carrier protein + ADP + phosphate in the intracellular. biotin-carboxyl-carrier-protein:carbon-dioxide ligase (ADP-forming) (EC 6.3.4.14), encoded by Alide_1634 or Alide_3667 or Alide_2121 or Alide_3149 or Alide_3668.
- 5,6,7,8-tetrahydrosarcinapterin + acetyl-CoA(4-) <=> 5-methyltetrahydrosarcinapterin(4-) + CoA + carbon monoxide(1+) in the intracellular. Tetrahydrosarcinapterin + Acetyl-CoA <=> 5-Methyl-H4SPT + CoA + CO (EC 2.3.1.-), encoded by Alide_1972 or Alide_1974.
- CoA + 2-methylacetoacetyl-CoA(4-) <=> acetyl-CoA(4-) + propanoyl-CoA in the intracellular. MNXR62028_i (EC 2.3.1.9), encoded by MetaCyc_GHGY_149_MONOMER or MetaCyc_GHGY_1623_MONOMER or MetaCyc_GHGY_168_MONOMER or MetaCyc_GHGY_2217_MONOMER or MetaCyc_GHGY_2296_MONOMER or MetaCyc_GHGY_2673_MONOMER or MetaCyc_GHGY_2744_MONOMER or MetaCyc_GHGY_2977_MONOMER or MetaCyc_GHGY_3884_MONOMER or MetaCyc_GHGY_3972_MONOMER.
- CoA + 3,24-dioxocholest-4-en-26-oyl-CoA <=> 3-oxochol-4-en-24-oyl-CoA + propanoyl-CoA in the intracellular. MNXR62672_i (EC 2.3.1.176), encoded by MetaCyc_GHGY_1830_MONOMER or MetaCyc_GHGY_2999_MONOMER.
- CoA + 3α,7α-dihydroxy-24-oxo-5β-cholestanoyl CoA <=> chenodeoxycholoyl-CoA + propanoyl-CoA in the intracellular. MNXR63834_i (EC 2.3.1.176), encoded by MetaCyc_GHGY_1830_MONOMER or MetaCyc_GHGY_2999_MONOMER.
- CoA + β-ketovaleryl-CoA <=> acetyl-CoA(4-) + propanoyl-CoA in the intracellular. MNXR62625_i (EC 2.3.1.9), encoded by MetaCyc_GHGY_149_MONOMER or MetaCyc_GHGY_1623_MONOMER or MetaCyc_GHGY_168_MONOMER or MetaCyc_GHGY_2217_MONOMER or MetaCyc_GHGY_2296_MONOMER or MetaCyc_GHGY_2673_MONOMER or MetaCyc_GHGY_2744_MONOMER or MetaCyc_GHGY_2977_MONOMER or MetaCyc_GHGY_3884_MONOMER or MetaCyc_GHGY_3972_MONOMER.
- H2O + oxaloacetate + propanoyl-CoA <=> H(+) + CoA + (2S,3S)-2-methylcitrate(3-) in the intracellular. MNXR61478_i (EC 2.3.3.5), encoded by MetaCyc_GHGY_1932_MONOMER.
- an oxidized electron-transfer flavoprotein + propanoyl-CoA <=> a reduced electron-transfer flavoprotein + acryloyl-CoA(4-) in the intracellular. MNXR62076_i (EC 1.3.8.-), no gene assigned.
- crotonoyl-CoA(4-) + a reduced electron-transfer flavoprotein <=> an oxidized electron-transfer flavoprotein + butanoyl-CoA in the intracellular. MNXR20180_i (EC 1.3.8.1), no gene assigned.
- an oxidized electron-transfer flavoprotein + decanoyl-CoA <=> a reduced electron-transfer flavoprotein + trans-dec-2-enoyl-CoA in the intracellular. MNXR63112_i (EC 1.3.8.7), encoded by MetaCyc_GHGY_11_MONOMER or MetaCyc_GHGY_23_MONOMER or MetaCyc_GHGY_24_MONOMER or MetaCyc_GHGY_92_MONOMER or MetaCyc_GHGY_93_MONOMER or MetaCyc_GHGY_115_MONOMER or MetaCyc_GHGY_119_MONOMER or MetaCyc_GHGY_138_MONOMER or MetaCyc_GHGY_150_MONOMER or MetaCyc_GHGY_162_MONOMER or MetaCyc_GHGY_183_MONOMER or MetaCyc_GHGY_188_MONOMER or MetaCyc_GHGY_190_MONOMER or MetaCyc_GHGY_281_MONOMER or MetaCyc_GHGY_367_MONOMER or MetaCyc_GHGY_532_MONOMER or MetaCyc_GHGY_681_MONOMER or MetaCyc_GHGY_1191_MONOMER or MetaCyc_GHGY_1192_MONOMER or MetaCyc_GHGY_1435_MONOMER or MetaCyc_GHGY_1591_MONOMER or MetaCyc_GHGY_1801_MONOMER or MetaCyc_GHGY_1999_MONOMER or MetaCyc_GHGY_2300_MONOMER or MetaCyc_GHGY_2359_MONOMER or MetaCyc_GHGY_2393_MONOMER or MetaCyc_GHGY_2438_MONOMER or MetaCyc_GHGY_2449_MONOMER or MetaCyc_GHGY_2593_MONOMER or MetaCyc_GHGY_2822_MONOMER or MetaCyc_GHGY_2942_MONOMER or MetaCyc_GHGY_2971_MONOMER or MetaCyc_GHGY_2980_MONOMER or MetaCyc_GHGY_2995_MONOMER or MetaCyc_GHGY_3023_MONOMER or MetaCyc_GHGY_3254_MONOMER or MetaCyc_GHGY_3263_MONOMER or MetaCyc_GHGY_3265_MONOMER or MetaCyc_GHGY_3326_MONOMER or MetaCyc_GHGY_3327_MONOMER or MetaCyc_GHGY_3335_MONOMER or MetaCyc_GHGY_3344_MONOMER or MetaCyc_GHGY_3345_MONOMER or MetaCyc_GHGY_3576_MONOMER or MetaCyc_GHGY_3754_MONOMER or MetaCyc_GHGY_3814_MONOMER or MetaCyc_GHGY_3815_MONOMER or MetaCyc_GHGY_3882_MONOMER or MetaCyc_GHGY_3887_MONOMER or MetaCyc_GHGY_4359_MONOMER or MetaCyc_GHGY_4407_MONOMER or MetaCyc_GHGY_4412_MONOMER.
- an oxidized electron-transfer flavoprotein + a medium-chain 2,3,4-saturated fatty acyl CoA <=> a reduced electron-transfer flavoprotein + a medium-chain trans-2,3-dehydroacyl-CoA in the intracellular. MNXR62459_i (EC 1.3.8.7), encoded by MetaCyc_GHGY_11_MONOMER or MetaCyc_GHGY_23_MONOMER or MetaCyc_GHGY_24_MONOMER or MetaCyc_GHGY_92_MONOMER or MetaCyc_GHGY_93_MONOMER or MetaCyc_GHGY_115_MONOMER or MetaCyc_GHGY_119_MONOMER or MetaCyc_GHGY_138_MONOMER or MetaCyc_GHGY_150_MONOMER or MetaCyc_GHGY_162_MONOMER or MetaCyc_GHGY_183_MONOMER or MetaCyc_GHGY_188_MONOMER or MetaCyc_GHGY_190_MONOMER or MetaCyc_GHGY_281_MONOMER or MetaCyc_GHGY_367_MONOMER or MetaCyc_GHGY_532_MONOMER or MetaCyc_GHGY_681_MONOMER or MetaCyc_GHGY_1191_MONOMER or MetaCyc_GHGY_1192_MONOMER or MetaCyc_GHGY_1435_MONOMER or MetaCyc_GHGY_1591_MONOMER or MetaCyc_GHGY_1801_MONOMER or MetaCyc_GHGY_1999_MONOMER or MetaCyc_GHGY_2300_MONOMER or MetaCyc_GHGY_2359_MONOMER or MetaCyc_GHGY_2393_MONOMER or MetaCyc_GHGY_2438_MONOMER or MetaCyc_GHGY_2449_MONOMER or MetaCyc_GHGY_2593_MONOMER or MetaCyc_GHGY_2822_MONOMER or MetaCyc_GHGY_2942_MONOMER or MetaCyc_GHGY_2971_MONOMER or MetaCyc_GHGY_2980_MONOMER or MetaCyc_GHGY_2995_MONOMER or MetaCyc_GHGY_3023_MONOMER or MetaCyc_GHGY_3254_MONOMER or MetaCyc_GHGY_3263_MONOMER or MetaCyc_GHGY_3265_MONOMER or MetaCyc_GHGY_3326_MONOMER or MetaCyc_GHGY_3327_MONOMER or MetaCyc_GHGY_3335_MONOMER or MetaCyc_GHGY_3344_MONOMER or MetaCyc_GHGY_3345_MONOMER or MetaCyc_GHGY_3576_MONOMER or MetaCyc_GHGY_3754_MONOMER or MetaCyc_GHGY_3814_MONOMER or MetaCyc_GHGY_3815_MONOMER or MetaCyc_GHGY_3882_MONOMER or MetaCyc_GHGY_3887_MONOMER or MetaCyc_GHGY_4359_MONOMER or MetaCyc_GHGY_4407_MONOMER or MetaCyc_GHGY_4412_MONOMER.
- an oxidized electron-transfer flavoprotein + a 2,3,4-saturated fatty acyl CoA <=> a reduced electron-transfer flavoprotein + a trans-2-enoyl-CoA in the intracellular. MNXR61857_i (EC 1.3.8.-), encoded by MetaCyc_GHGY_11_MONOMER or MetaCyc_GHGY_23_MONOMER or MetaCyc_GHGY_24_MONOMER or MetaCyc_GHGY_92_MONOMER or MetaCyc_GHGY_93_MONOMER or MetaCyc_GHGY_115_MONOMER or MetaCyc_GHGY_119_MONOMER or MetaCyc_GHGY_138_MONOMER or MetaCyc_GHGY_150_MONOMER or MetaCyc_GHGY_162_MONOMER or MetaCyc_GHGY_183_MONOMER or MetaCyc_GHGY_188_MONOMER or MetaCyc_GHGY_190_MONOMER or MetaCyc_GHGY_281_MONOMER or MetaCyc_GHGY_367_MONOMER or MetaCyc_GHGY_532_MONOMER or MetaCyc_GHGY_681_MONOMER or MetaCyc_GHGY_1191_MONOMER or MetaCyc_GHGY_1192_MONOMER or MetaCyc_GHGY_1435_MONOMER or MetaCyc_GHGY_1591_MONOMER or MetaCyc_GHGY_1801_MONOMER or MetaCyc_GHGY_1999_MONOMER or MetaCyc_GHGY_2300_MONOMER or MetaCyc_GHGY_2359_MONOMER or MetaCyc_GHGY_2393_MONOMER or MetaCyc_GHGY_2438_MONOMER or MetaCyc_GHGY_2449_MONOMER or MetaCyc_GHGY_2593_MONOMER or MetaCyc_GHGY_2822_MONOMER or MetaCyc_GHGY_2942_MONOMER or MetaCyc_GHGY_2971_MONOMER or MetaCyc_GHGY_2980_MONOMER or MetaCyc_GHGY_2995_MONOMER or MetaCyc_GHGY_3023_MONOMER or MetaCyc_GHGY_3254_MONOMER or MetaCyc_GHGY_3263_MONOMER or MetaCyc_GHGY_3265_MONOMER or MetaCyc_GHGY_3326_MONOMER or MetaCyc_GHGY_3327_MONOMER or MetaCyc_GHGY_3335_MONOMER or MetaCyc_GHGY_3344_MONOMER or MetaCyc_GHGY_3345_MONOMER or MetaCyc_GHGY_3576_MONOMER or MetaCyc_GHGY_3754_MONOMER or MetaCyc_GHGY_3814_MONOMER or MetaCyc_GHGY_3815_MONOMER or MetaCyc_GHGY_3882_MONOMER or MetaCyc_GHGY_3887_MONOMER or MetaCyc_GHGY_4359_MONOMER or MetaCyc_GHGY_4407_MONOMER or MetaCyc_GHGY_4412_MONOMER.
- a reduced electron-transfer flavoprotein + L-glutamine residue <=> an ubiquinol + an oxidized electron-transfer flavoprotein in the intracellular. MNXR61470_i (EC 1.5.5.1), encoded by MetaCyc_GHGY_2363_MONOMER or MetaCyc_GHGY_2965_MONOMER.
- (S)-dihydroorotate + L-glutamine residue <=> an ubiquinol + orotate in the intracellular. MNXR63948_i (EC 1.3.5.2, 1.3.99.11), encoded by MetaCyc_GHGY_2253_MONOMER.
- nitrite + H2O + L-glutamine residue <=> an ubiquinol + nitrate in the intracellular. MNXR63940_i (EC 1.7.99.4), encoded by MetaCyc_GHGY_514_MONOMER or MetaCyc_GHGY_515_MONOMER or MetaCyc_GHGY_516_MONOMER or MetaCyc_GHGY_517_MONOMER.
- H(+) + NADH(2-) + L-glutamine residue <=> an ubiquinol + NAD(+) in the intracellular. MNXR63912_i (EC 1.6.5.3, 1.6.5.9), encoded by MetaCyc_GHGY_1057_MONOMER or MetaCyc_GHGY_1066_MONOMER or MetaCyc_GHGY_1067_MONOMER or MetaCyc_GHGY_1570_MONOMER.
- L-glutamine residue + sn-glycerol 3-phosphate(2-) <=> an ubiquinol + glycerone phosphate in the intracellular. MNXR63900_i (EC 1.1.5.3), no gene assigned.
- 4 H(+) + 2 H2O + 2 L-glutamine residue <=> 4 H(+) + 2 an ubiquinol + dioxygen in the intracellular. MNXR63906_i (EC 1.10.3.-), encoded by MetaCyc_GHGY_2026_MONOMER or MetaCyc_GHGY_2173_MONOMER or MetaCyc_GHGY_2174_MONOMER.
- 5 H(+) + NADH(2-) + L-glutamine residue <=> 4 H(+) + an ubiquinol + NAD(+) in the intracellular. MNXR62045_i (EC 1.6.5.3), encoded by MetaCyc_GHGY_1057_MONOMER or MetaCyc_GHGY_1066_MONOMER or MetaCyc_GHGY_1067_MONOMER or MetaCyc_GHGY_1068_MONOMER or MetaCyc_GHGY_1069_MONOMER or MetaCyc_GHGY_1070_MONOMER or MetaCyc_GHGY_1570_MONOMER.
- succinate(2-) + L-glutamine residue <=> an ubiquinol + fumarate(2-) in the intracellular. MNXR64189_i (EC 1.3.5.1), encoded by MetaCyc_GHGY_1989_MONOMER or MetaCyc_GHGY_1991_MONOMER or MetaCyc_GHGY_1988_MONOMER.
- 5 H(+) + 2 H2O + 2 L-glutamine residue <=> 5 H(+) + 2 an ubiquinol + dioxygen in the intracellular. MNXR62587_i (EC 1.10.3.10, 1.10.3.11), encoded by MetaCyc_GHGY_2026_MONOMER or MetaCyc_GHGY_2173_MONOMER or MetaCyc_GHGY_2174_MONOMER.
- 8 H(+) + 2 H2O + 2 L-glutamine residue <=> 8 H(+) + 2 an ubiquinol + dioxygen in the intracellular. MNXR63907_i (EC 1.10.3.10), encoded by MetaCyc_GHGY_2023_MONOMER or MetaCyc_GHGY_2024_MONOMER or MetaCyc_GHGY_2026_MONOMER.
- H(+) + an ubiquinol + S-adenosyl-L-homocysteine <=> S-adenosyl-L-methionine + a demethylated ubiquinol in the intracellular. MNXR21696_i (EC 2.1.1.64), encoded by MetaCyc_GHGY_1884_MONOMER.
- H(+) + S-adenosyl-L-homocysteine + cobalt-precorrin-7 <=> S-adenosyl-L-methionine + cobalt-precorrin-6B in the intracellular. MNXR17541_i (EC 2.1.1.-), no gene assigned.
- H(+) + cobalt-precorrin-6A + NADPH <=> cobalt-precorrin-6B + NADP(+) in the intracellular. MNXR1262_i, no gene assigned.
- H(+) + NADPH + a 3-oxo-docosapentaenoyl [acp] <=> NADP(+) + 3R-hydroxy-docosapentaenoyl [acp] in the intracellular. MNXR62742_i (EC 1.1.1.100), encoded by MetaCyc_GHGY_3233_MONOMER.
- H(+) + 2 reduced ferredoxin + NADP(+) <=> 2 oxidized ferredoxin + NADPH in the intracellular. Ferredoxin:NADP+ oxidoreductase (EC 1.18.1.2), encoded by MetaCyc_GHGY_259_MONOMER.
- CO(2) + 2 reduced ferredoxin + succinyl-CoA <=> CoA + 2 oxidized ferredoxin + 2-oxoglutarate in the intracellular. MNXR61480_i (EC 1.2.7.3), no gene assigned.
- CoA + 2-oxoglutarate + NAD(+) <=> NADH(2-) + CO(2) + succinyl-CoA(5-) in the intracellular. 2-Oxoglutarate dehydrogenase complex (EC 1.2.1.52, 1.2.4.2, 1.8.1.4, 2.3.1.61), encoded by Alide_0631 or Alide_2228 or Alide_2406 or Alide_2668 or Alide_2669 or Alide_2670.
- H(+) + 3-methyl-2-oxobutanoate + Enzyme N6-(lipoyl)lysine <=> CO(2) + [Dihydrolipoyllysine-residue (2-methylpropanoyl)transferase] S-(2-methylpropanoyl)dihydrolipoyllysine in the intracellular. 3-methyl-2-oxobutanoate:[dihydrolipoyllysine-residue (2-methylpropanoyl)transferase] lipoyllysine 2-oxidoreductase (decarboxylating, acceptor-2-methylpropanoylating) (EC 1.2.4.4), encoded by Alide_0628 or Alide_0629.
- H(+) + (S)-3-methyl-2-oxovalerate + Enzyme N6-(lipoyl)lysine <=> CO(2) + [Dihydrolipoyllysine-residue (2-methylpropanoyl)transferase] S-(2-methylbutanoyl)dihydrolipoyllysine in the intracellular. (S)-3-Methyl-2-oxopentanoate:[dihydrolipoyllysine-residue (2-methylpropanoyl)transferase] lipoyllysine 2-oxidoreductase (decarboxylating, acceptor-2-methylpropanoylating) (EC 1.2.4.4), encoded by Alide_0628 or Alide_0629.
- H(+) + 4-methyl-2-oxopentanoate + Enzyme N6-(lipoyl)lysine <=> CO(2) + [Dihydrolipoyllysine-residue (2-methylpropanoyl)transferase] S-(3-methylbutanoyl)dihydrolipoyllysine in the intracellular. 4-methyl-2-oxopentanoate:[dihydrolipoyllysine-residue (2-methylpropanoyl)transferase] lipoyllysine 2-oxidoreductase (decarboxylating, acceptor-2-methylpropanoylating) (EC 1.2.4.4), encoded by Alide_0628 or Alide_0629.
- 2 H(+) + 2-oxoglutarate + Enzyme N6-(lipoyl)lysine <=> CO(2) + [Dihydrolipoyllysine-residue succinyltransferase] S-succinyldihydrolipoyllysine in the intracellular. 2-oxoglutarate:[dihydrolipoyllysine-residue succinyltransferase]-lipoyllysine 2-oxidoreductase (decarboxylating, acceptor-succinylating) (EC 1.2.4.2), encoded by Alide_0631 or Alide_2228 or Alide_2406 or Alide_2668 or Alide_2669 or Alide_2670.
- H(+) + formate <=> CO(2) + H2 in the intracellular. R09094, encoded by Alide_3380 or Alide_3382 or Alide_3383 or Alide_3389.
- NAD(+) + (2R,3S)-3-isopropylmalate(2-) <=> NADH(2-) + CO(2) + 4-methyl-2-oxopentanoate in the intracellular. RXN-13158.c (EC 1.1.1.85), encoded by Alide_0827 or Alide_3142 or MetaCyc_GHGY_833_MONOMER or MetaCyc_GHGY_3191_MONOMER.
- CoA + 4-methyl-2-oxopentanoate + NAD(+) <=> NADH(2-) + CO(2) + isovaleryl-CoA in the intracellular. MNXR61624_i (EC 1.2.1.-), encoded by MetaCyc_GHGY_635_MONOMER.
- a [apo BCAA dehydrogenase E2 protein] N6-S-[3-methylbutanoyl]dihydrolipoyl-L-lysine + CoA <=> an [apo BCAA dehydrogenase E2 protein] N6-dihydrolipoyl-L-lysine + isovaleryl-CoA in the intracellular. MNXR61993_i (EC 2.3.1.168), no gene assigned.
- H(+) + NADH(2-) + an [apo BCAA dehydrogenase E2 protein] N6-lipoyl-L-lysine <=> an [apo BCAA dehydrogenase E2 protein] N6-dihydrolipoyl-L-lysine + NAD(+) in the intracellular. MNXR22918_i (EC 1.8.1.4), encoded by MetaCyc_GHGY_637_MONOMER or MetaCyc_GHGY_2262_MONOMER or MetaCyc_GHGY_2440_MONOMER or MetaCyc_GHGY_2706_MONOMER.
- isobutyryl-CoA + an [apo BCAA dehydrogenase E2 protein] N6-dihydrolipoyl-L-lysine <=> an [apo BCAA dehydrogenase E2 protein] N6-S-[2-methylpropanoyl]dihydrolipoyl-L-lysine + CoA in the intracellular. MNXR19382_i (EC 2.3.1.168), no gene assigned.
- H(+) + 3-methyl-2-oxobutanoate + an [apo BCAA dehydrogenase E2 protein] N6-lipoyl-L-lysine <=> an [apo BCAA dehydrogenase E2 protein] N6-S-[2-methylpropanoyl]dihydrolipoyl-L-lysine + CO(2) in the intracellular. MNXR61463_i (EC 1.2.4.4), encoded by MetaCyc_GHGY_634_MONOMER.
- CO(2) + a 3-oxoacyl-[acp] + holo-[acyl-carrier protein] <=> a 2,3,4-saturated fatty acyl-[acp] + a malonyl-[acp] in the intracellular. MNXR36837_i (EC 2.3.1.41), encoded by MetaCyc_GHGY_3231_MONOMER or MetaCyc_GHGY_3235_MONOMER.
- H(+) + NADH(2-) + a trans-2-enoyl-[acyl-carrier protein] <=> a 2,3,4-saturated fatty acyl-[acp] + NAD(+) in the intracellular. MNXR20330_i (EC 1.3.1.9), no gene assigned.
- H(+) + a trans-2-enoyl-[acyl-carrier protein] + NADPH <=> NADP(+) + a 2,3,4-saturated fatty acyl-[acp] in the intracellular. MNXR20331_i (EC 1.3.1.10), no gene assigned.
- H(+) + a cis,cis-delta9,21-3-oxo-C40:2-[acp] + NADPH <=> a cis,cis-delta9,21-3-hydroxyC40:2-[acp] + NADP(+) in the intracellular. MNXR64037_i (EC 1.1.1.100), encoded by MetaCyc_GHGY_3233_MONOMER.
- H(+) + a 3-oxo-cis-Δ7-tetradecenoyl-[acp] + NADPH <=> a 3R-hydroxy cis Δ7-tetradecenoyl-[acp] + NADP(+) in the intracellular. MNXR20965_i (EC 1.1.1.100), encoded by MetaCyc_GHGY_3233_MONOMER.
- a 3R-hydroxy cis Δ7-tetradecenoyl-[acp] <=> a trans-Δ3-cis-Δ7-tetradecenoyl-[acp] + H2O in the intracellular. MNXR20966_i (EC 4.2.1.59), no gene assigned.
- H(+) + a trans-Δ3-cis-Δ7-tetradecenoyl-[acp] + NADPH <=> a cis-Δ7-tetradecenoyl-[acp] + NADP(+) in the intracellular. MNXR20967_i (EC 1.3.1.10), no gene assigned.
- a 3-oxo-cis-Δ9-hexadecenoyl-[acp] + CO(2) + holo-[acyl-carrier protein] <=> a cis-Δ7-tetradecenoyl-[acp] + a malonyl-[acp] in the intracellular. MNXR37316_i (EC 2.3.1.41), encoded by MetaCyc_GHGY_626_MONOMER.
- a 3-oxo-cis-Δ7-tetradecenoyl-[acp] + CO(2) + holo-[acyl-carrier protein] <=> a cis-Δ5-dodecenoyl-[acp] + a malonyl-[acp] in the intracellular. MNXR37315_i (EC 2.3.1.41), encoded by MetaCyc_GHGY_626_MONOMER or MetaCyc_GHGY_3235_MONOMER.
- H(+) + a trans-Δ3-cis-Δ5-dodecenoyl-[acp] + NADPH <=> a cis-Δ5-dodecenoyl-[acp] + NADP(+) in the intracellular. MNXR24132_i (EC 1.3.1.10), no gene assigned.
- H(+) + a 3-oxo-petroslinoyl-[acp] + NADPH <=> a (R)-3-hydroxypetroselinoyl-[acp] + NADP(+) in the intracellular. MNXR23888_i (EC 1.1.1.100), encoded by MetaCyc_GHGY_3233_MONOMER.
- a petrosel-2-enoyl-[acp] + H2O <=> a (R)-3-hydroxypetroselinoyl-[acp] in the intracellular. MNXR23889_i (EC 4.2.1.-), no gene assigned.
- 3 H(+) + methyl-1,4-benzoquinone + NADPH <=> methyl-1,4-benzoquinol + NADP(+) in the intracellular. MNXR24265_i (EC 1.6.5.-), encoded by MetaCyc_GHGY_1053_MONOMER.
- H(+) + an oxidized flavodoxin + NADPH <=> a reduced flavodoxin + NADP(+) in the intracellular. MNXR20356_i (EC 1.18.1.2), encoded by MetaCyc_GHGY_259_MONOMER.
- H2O + 2'-deoxyribonucleoside triphosphate + an oxidized flavodoxin <=> a reduced flavodoxin + ribonucleoside triphosphate in the intracellular. MNXR62120_i, encoded by MetaCyc_GHGY_125_MONOMER.
- H2O + dGTP(3-) + an oxidized flavodoxin <=> a reduced flavodoxin + GTP in the intracellular. MNXR24366_i, no gene assigned.
- H2O + dCTP(3-) + an oxidized flavodoxin <=> a reduced flavodoxin + CTP(3-) in the intracellular. MNXR24363_i, no gene assigned.
- H2O + an oxidized flavodoxin + dUTP(3-) <=> UTP (3-) + a reduced flavodoxin in the intracellular. MNXR24364_i, no gene assigned.
- H2O + dATP + an oxidized flavodoxin <=> ATP + a reduced flavodoxin in the intracellular. MNXR24365_i, no gene assigned.
- diphosphate(3-) + a uridylylated PII protein <=> a PII protein + UTP (3-) in the intracellular. MNXR24870_i (EC 2.7.7.59), encoded by MetaCyc_GHGY_2649_MONOMER.
- H(+) + 2 H(+) + UMP(2-) + 2 phosphate <=> UTP (3-) + 2 H2O in the intracellular. MNXR14429_i (EC 3.1.3.2, 3.6.1.29, 3.6.1.5), no gene assigned.